One subsystem of AGORA2 Escherichia coli FRIK1996, a genome-scale metabolic model of Escherichia coli FRIK1996, version 2.01: 8 reactions and 18 genes.

- 4-Aminobutanal + H2O + NAD+ => 4-Aminobutanoate + 2 H+ + NADH in the cytosol. Aminobutyraldehyde Dehydrogenase (EC 1.2.1.-, 1.2.1.19, 1.2.1.3), encoded by (WP_001301920.1 or WP_000115947.1 or WP_001075665.1 or WP_000048659.1 or WP_000153502.1) or ECFRIK1996_RS15370 or (ECFRIK1996_RS04990 or WP_000799956.1) or ECFRIK1996_RS15485.
- 4-Aminobutanal + H2O + NADP+ <=> 4-Aminobutanoate + 2 H+ + NADPH in the cytosol. 4-Aminobutyraldehyde:nad[c]+ oxidoreductase (EC 1.2.1.3), encoded by WP_001075665.1 or WP_000115947.1 or WP_001301920.1 or WP_000153502.1 or WP_000048659.1.
- L-aspartate + H+ => beta-alanine + CO2 in the cytosol. Aspartate 1-Decarboxylase (EC 4.1.1.11, 4.1.1.15), encoded by 1005475.3.360.peg.
- Anserine + H2O <=> 3-Methylhistidine + beta-alanine in the cytosol. beta-Alanyl-N(pai)-methyl-L-histidine hydrolase, encoded by WP_000444585.1.
- beta-Alanopine + H2O + NAD+ <=> beta-alanine + H+ + NADH + Pyruvate in the cytosol. N-(D-1-carboxyethyl)-beta-alanine:NAD+ oxidoreductase(beta-alanine-forming), encoded by ECFRIK1996_RS24045 or WP_000624372.1.
- H2O + N-Acetyl-beta-alanine <=> Acetate + beta-alanine in the cytosol. N-Acetyl-beta-alanine amidohydrolase, encoded by WP_001301829.1 or ECFRIK1996_RS20835 or WP_000271153.1.
- beta-Alanyl-CoA <=> H+ + Ammonium + acryloyl-CoA(4-) in the cytosol. beta-Alanyl-CoA cmmonia-lyase, encoded by WP_001230094.1 or ECFRIK1996_RS02050.
- beta-Aminopropion aldehyde + H2O + NAD+ => beta-alanine + 2 H+ + NADH in the cytosol. Beta-Aminopropion Aldehyde:NAD+ Oxidoreductase, encoded by (WP_001075665.1 or WP_000115947.1 or WP_001301920.1 or WP_000153502.1 or WP_000048659.1) or ECFRIK1996_RS15485.

Genes: WP_001301920.1, WP_000115947.1, WP_001075665.1, WP_000048659.1, WP_000153502.1, ECFRIK1996_RS15370, ECFRIK1996_RS04990, WP_000799956.1, ECFRIK1996_RS15485, 1005475.3.360.peg, WP_001230094.1, ECFRIK1996_RS02050, WP_000444585.1, ECFRIK1996_RS24045, WP_000624372.1, WP_001301829.1, ECFRIK1996_RS20835, WP_000271153.1

Subsystem: Beta-alanine metabolism